Lactobacillus plantarum strain ER (Tjmoutinho/Lactobacillus): Sphingolipid metabolism
Organism: Lactiplantibacillus plantarum
5 reactions and 4 genes.
The model file names no subsystems; reactions are grouped by the subsystem or pathway that their identifiers have in BiGG, VMH, KEGG or MetaCyc, so a group may be only a fragment of its pathway.

reaction | equation | compartment | EC | gene rule | PMID
rxn11567_c: beta-D-Galactosyl-1,4-beta-D-glucosylceramide galactohydrolase | H2O + LacCer ⇌ Galactose + Glucocerebroside | cytosol | 3.2.1.23 | 1590_._199_._peg_._2150 | -
rxn02409_c: beta-D-Galactosyl-1,4-beta-D-glucosylceramide galactohydrolase | H2O + LacCer ⇌ beta D-Galactose + Glucocerebroside | cytosol | 3.2.1.23 | 1590_._199_._peg_._2150 | -
rxn01844_c: Sphingomyelin cholinephosphohydrolase | H2O + Sphingomyelin ⇌ H+ + Ceramide + Phosphocholine | cytosol | 3.1.4.12 | 1590_._199_._peg_._2214 | -
rxn02821_c: Acylneuraminyl hydrolase | Neu5Ac + Cerebroside ⇌ H2O + GM4 | cytosol | 3.2.1.18 | 1590_._199_._peg_._754 | -
rxn01414_c: CDPcholine:sphingosine cholinephosphotransferase | CDPcholine + Sphingoid ⇌ CMP + H+ + Sphingosyl-phosphocholine | cytosol | 2.7.8.10 | 1590_._199_._peg_._1770 | -

Genes: 1590_._199_._peg_._2150, 1590_._199_._peg_._2214, 1590_._199_._peg_._754, 1590_._199_._peg_._1770